# 2-Oxocarboxylic acid metabolism - Shigella dysenteriae Sd197
KEGG pathway sdy01210
Organism: Shigella dysenteriae Sd197 (Prokaryotes > Bacteria > Enterobacteria > Shigella)
Projected from a reference pathway through KEGG orthologs, so not all of it need apply to this organism.
Class: Pathway map

Valine/isoleucine biosynthesis, pyruvate => valine / 2-oxobutanoate => isoleucine (module M00019, complete in this genome):
1) Pyruvate => (S)-2-Acetolactate. (S)-2-Acetolactate + CO2 <=> 2 Pyruvate (R00226, EC 2.2.1.6). Catalysed by acetolactate synthase I/II/III large subunit: ilvI (SDY_0107), ilvG (SDY_3980), ilvB (SDY_4155); acetolactate synthase I/III small subunit: ilvH (SDY_0108), ilvN (SDY_4154); acetolactate synthase II small subunit: ilvM (SDY_3979).
2) (S)-2-Acetolactate <=> 3-Hydroxy-3-methyl-2-oxobutanoic acid (R05071, EC 1.1.1.86). Catalysed by ketol-acid reductoisomerase: ilvC (SDY_3974).
3) 3-Hydroxy-3-methyl-2-oxobutanoic acid => (R)-2,3-Dihydroxy-3-methylbutanoate. (R)-2,3-Dihydroxy-3-methylbutanoate + NADP+ <=> 3-Hydroxy-3-methyl-2-oxobutanoic acid + NADPH + H+ (R04440, EC 1.1.1.86). Catalysed by ketol-acid reductoisomerase: ilvC.
  Alternative to steps 2-3: (S)-2-Acetolactate => (R)-2,3-Dihydroxy-3-methylbutanoate. (R)-2,3-Dihydroxy-3-methylbutanoate + NADP+ <=> (S)-2-Acetolactate + NADPH + H+ (R04439, EC 1.1.1.86). Catalysed by ketol-acid reductoisomerase: ilvC.
4) (R)-2,3-Dihydroxy-3-methylbutanoate => 3-Methyl-2-oxobutanoic acid. (R)-2,3-Dihydroxy-3-methylbutanoate <=> 3-Methyl-2-oxobutanoic acid + H2O (R04441, EC 4.2.1.9). Catalysed by dihydroxy-acid dehydratase: ilvD (SDY_3977).
5) 3-Methyl-2-oxobutanoic acid <=> L-Valine. L-Valine + 2-Oxoglutarate <=> 3-Methyl-2-oxobutanoic acid + L-Glutamate (R01214, EC 2.6.1.42). Catalysed by branched-chain amino acid aminotransferase: ilvE (SDY_3978).
6) New starting compound: 2-Oxobutanoate => (S)-2-Aceto-2-hydroxybutanoate. Pyruvate + 2-Oxobutanoate <=> (S)-2-Aceto-2-hydroxybutanoate + CO2 (R08648, EC 2.2.1.6). Catalysed by acetolactate synthase I/II/III large subunit: ilvI, ilvG, ilvB; acetolactate synthase I/III small subunit: ilvH, ilvN; acetolactate synthase II small subunit: ilvM.
7) (S)-2-Aceto-2-hydroxybutanoate <=> (R)-3-Hydroxy-3-methyl-2-oxopentanoate (R05069, EC 1.1.1.86). Catalysed by ketol-acid reductoisomerase: ilvC.
8) (R)-3-Hydroxy-3-methyl-2-oxopentanoate => (R)-2,3-Dihydroxy-3-methylpentanoate. (R)-2,3-Dihydroxy-3-methylpentanoate + NADP+ <=> (R)-3-Hydroxy-3-methyl-2-oxopentanoate + NADPH + H+ (R05068, EC 1.1.1.86). Catalysed by ketol-acid reductoisomerase: ilvC.
9) (R)-2,3-Dihydroxy-3-methylpentanoate => (S)-3-Methyl-2-oxopentanoic acid. (R)-2,3-Dihydroxy-3-methylpentanoate <=> (S)-3-Methyl-2-oxopentanoic acid + H2O (R05070, EC 4.2.1.9). Catalysed by dihydroxy-acid dehydratase: ilvD.
10) (S)-3-Methyl-2-oxopentanoic acid <=> L-Isoleucine. L-Isoleucine + 2-Oxoglutarate <=> (S)-3-Methyl-2-oxopentanoic acid + L-Glutamate (R02199, EC 2.6.1.42). Catalysed by branched-chain amino acid aminotransferase: ilvE.

Citrate cycle, first carbon oxidation, oxaloacetate => 2-oxoglutarate (module M00010, complete in this genome):
1) Oxaloacetate + Acetyl-CoA => Citrate. Citrate + CoA <=> Acetyl-CoA + H2O + Oxaloacetate (R00351, EC 2.3.3.1). Catalysed by citrate synthase: gltA (SDY_0658).
2) Citrate => Isocitrate. Citrate <=> cis-Aconitate + H2O (R01325, EC 4.2.1.3). Catalysed by aconitate hydratase 2 / 2-methylisocitrate dehydratase: acnB (SDY_0025). Then: Isocitrate <=> cis-Aconitate + H2O (R01900, EC 4.2.1.3). Catalysed by aconitate hydratase 2 / 2-methylisocitrate dehydratase: acnB. Alternatively: Citrate <=> Isocitrate (R01324, EC 4.2.1.3). Catalysed by aconitate hydratase 2 / 2-methylisocitrate dehydratase: acnB.
3) Isocitrate => 2-Oxoglutarate. Isocitrate + NADP+ <=> Oxalosuccinate + NADPH + H+ (R01899, EC 1.1.1.42). Catalysed by isocitrate dehydrogenase: icdA (SDY_2016). Then: Oxalosuccinate <=> 2-Oxoglutarate + CO2 (R00268, EC 1.1.1.42). Catalysed by isocitrate dehydrogenase: icdA. Alternatively: Isocitrate + NADP+ <=> 2-Oxoglutarate + CO2 + NADPH + H+ (R00267, EC 1.1.1.42). Catalysed by isocitrate dehydrogenase: icdA.

Ornithine biosynthesis, glutamate => ornithine (module M00028, complete in this genome):
1) L-Glutamate => N-Acetyl-L-glutamate. Acetyl-CoA + L-Glutamate <=> CoA + N-Acetyl-L-glutamate (R00259, EC 2.3.1.1). Catalysed by amino-acid N-acetyltransferase: argA (SDY_3035).
2) N-Acetyl-L-glutamate => N-Acetyl-L-glutamate 5-phosphate. ATP + N-Acetyl-L-glutamate <=> ADP + N-Acetyl-L-glutamate 5-phosphate (R02649, EC 2.7.2.8). Catalysed by acetylglutamate kinase: argB (SDY_3794).
3) N-Acetyl-L-glutamate 5-phosphate => N-Acetyl-L-glutamate 5-semialdehyde. N-Acetyl-L-glutamate 5-semialdehyde + Orthophosphate + NADP+ <=> N-Acetyl-L-glutamate 5-phosphate + NADPH + H+ (R03443, EC 1.2.1.38). Catalysed by N-acetyl-gamma-glutamyl-phosphate reductase: argC (SDY_3793).
4) N-Acetyl-L-glutamate 5-semialdehyde => N-Acetylornithine. N-Acetylornithine + 2-Oxoglutarate <=> N-Acetyl-L-glutamate 5-semialdehyde + L-Glutamate (R02283, EC 2.6.1.11). Catalysed by acetylornithine/N-succinyldiaminopimelate aminotransferase: argD (SDY_3521).
5) N-Acetylornithine => L-Ornithine. N-Acetylornithine + H2O <=> Acetate + L-Ornithine (R00669, EC 3.5.1.16). Catalysed by acetylornithine deacetylase: argE (SDY_3792).

Leucine biosynthesis, 2-oxoisovalerate => 2-oxoisocaproate (module M00432, complete in this genome):
1) 3-Methyl-2-oxobutanoic acid + Acetyl-CoA => alpha-Isopropylmalate. alpha-Isopropylmalate + CoA <=> Acetyl-CoA + 3-Methyl-2-oxobutanoic acid + H2O (R01213, EC 2.3.3.13). Catalysed by 2-isopropylmalate synthase: leuA (SDY_0101).
2) alpha-Isopropylmalate => (2R,3S)-3-Isopropylmalate. alpha-Isopropylmalate <=> 2-Isopropylmaleate + H2O (R03968, EC 4.2.1.33). Catalysed by 3-isopropylmalate/(R)-2-methylmalate dehydratase large subunit: leuC (SDY_0099); 3-isopropylmalate/(R)-2-methylmalate dehydratase small subunit: leuD (SDY_0098). Then: (2R,3S)-3-Isopropylmalate <=> 2-Isopropylmaleate + H2O (R04001, EC 4.2.1.33). Catalysed by 3-isopropylmalate/(R)-2-methylmalate dehydratase large subunit: leuC; 3-isopropylmalate/(R)-2-methylmalate dehydratase small subunit: leuD.
3) (2R,3S)-3-Isopropylmalate => 4-Methyl-2-oxopentanoate. (2R,3S)-3-Isopropylmalate + NAD+ <=> (2S)-2-Isopropyl-3-oxosuccinate + NADH + H+ (R04426, EC 1.1.1.85). Catalysed by 3-isopropylmalate dehydrogenase: leuB (SDY_0100). Then: 4-Methyl-2-oxopentanoate + CO2 <=> (2S)-2-Isopropyl-3-oxosuccinate (R01652). Non-enzymatic.

Pyruvate oxidation, pyruvate => acetyl-CoA (module M00307, complete in this genome):
1) Pyruvate + Thiamin diphosphate => 2-(alpha-Hydroxyethyl)thiamine diphosphate. Pyruvate + Thiamin diphosphate <=> 2-(alpha-Hydroxyethyl)thiamine diphosphate + CO2 (R00014, EC 1.2.4.1, 2.2.1.6). Catalysed by pyruvate dehydrogenase E1 component: aceE (SDY_0144); acetolactate synthase I/II/III large subunit: ilvI, ilvG, ilvB; acetolactate synthase I/III small subunit: ilvH, ilvN; acetolactate synthase II small subunit: ilvM.
2) 2-(alpha-Hydroxyethyl)thiamine diphosphate + Enzyme N6-(lipoyl)lysine <=> [Dihydrolipoyllysine-residue acetyltransferase] S-acetyldihydrolipoyllysine + Thiamin diphosphate (R03270, EC 1.2.4.1). Catalysed by pyruvate dehydrogenase E1 component: aceE.
3) [Dihydrolipoyllysine-residue acetyltransferase] S-acetyldihydrolipoyllysine => Acetyl-CoA + Enzyme N6-(dihydrolipoyl)lysine. Acetyl-CoA + Enzyme N6-(dihydrolipoyl)lysine <=> CoA + [Dihydrolipoyllysine-residue acetyltransferase] S-acetyldihydrolipoyllysine (R02569, EC 2.3.1.12). Catalysed by pyruvate dehydrogenase E2 component (dihydrolipoyllysine-residue acetyltransferase): aceF (SDY_0145).
  Alternative to steps 1-3: Pyruvate => Acetyl-CoA. Pyruvate + CoA + NAD+ <=> Acetyl-CoA + CO2 + NADH + H+ (R00209, EC 1.2.1.104). Catalysed by pyruvate dehydrogenase E1 component: aceE; dihydrolipoyl dehydrogenase: lpdA (SDY_0146); pyruvate dehydrogenase E2 component (dihydrolipoyllysine-residue acetyltransferase): aceF. Alternatively: 2 Reduced ferredoxin + Acetyl-CoA + CO2 + 2 H+ <=> 2 Oxidized ferredoxin + Pyruvate + CoA (R01196, EC 1.2.7.1). Catalysed by pyruvate-ferredoxin/flavodoxin oxidoreductase: ydbK (SDY_1461). Alternatively: Pyruvate + CoA + Oxidized flavodoxin <=> Acetyl-CoA + CO2 + Reduced flavodoxin (R10866, EC 1.2.8.1). Catalysed by pyruvate-ferredoxin/flavodoxin oxidoreductase: ydbK.
4) Enzyme N6-(dihydrolipoyl)lysine => Enzyme N6-(lipoyl)lysine. Enzyme N6-(dihydrolipoyl)lysine + NAD+ <=> Enzyme N6-(lipoyl)lysine + NADH + H+ (R07618, EC 1.8.1.4). Catalysed by dihydrolipoyl dehydrogenase: lpdA.

Isoleucine biosynthesis, pyruvate => 2-oxobutanoate (module M00535, partly present):
1) Pyruvate => (R)-2-Methylmalate. Reaction R07399. No gene is listed for this step.
2) (R)-2-Methylmalate => 2-Methylmaleate. (R)-2-Methylmalate <=> 2-Methylmaleate + H2O (R03896, EC 4.2.1.35). Catalysed by 3-isopropylmalate/(R)-2-methylmalate dehydratase large subunit: leuC; 3-isopropylmalate/(R)-2-methylmalate dehydratase small subunit: leuD.
3) 2-Methylmaleate => D-erythro-3-Methylmalate. 2-Methylmaleate + H2O <=> D-erythro-3-Methylmalate (R03898, EC 4.2.1.35). Catalysed by 3-isopropylmalate/(R)-2-methylmalate dehydratase large subunit: leuC; 3-isopropylmalate/(R)-2-methylmalate dehydratase small subunit: leuD.
4) D-erythro-3-Methylmalate => 2-Oxobutanoate. 2-Oxobutanoate + CO2 + NADH + H+ <=> D-erythro-3-Methylmalate + NAD+ (R00994, EC 1.1.1.85). Catalysed by 3-isopropylmalate dehydrogenase: leuB.

Further reactions:
  L-Aspartate => 4-Phospho-L-aspartate. ATP + L-Aspartate <=> ADP + 4-Phospho-L-aspartate (R00480, EC 2.7.2.4). Catalysed by aspartate kinase: lysC (SDY_4227).
  4-Phospho-L-aspartate => L-Aspartate 4-semialdehyde. L-Aspartate 4-semialdehyde + Orthophosphate + NADP+ <=> 4-Phospho-L-aspartate + NADPH + H+ (R02291, EC 1.2.1.11). Catalysed by aspartate-semialdehyde dehydrogenase: asd (SDY_3579).
  2-Oxoglutarate <=> L-Glutamate. L-Alanine + 2-Oxoglutarate <=> Pyruvate + L-Glutamate (R00258, EC 2.6.1.2). Catalysed by alanine-synthesizing transaminase: SDY_2486.
  Links 2-Oxoglutarate + L-Phenylalanine and L-Glutamate + Phenylpyruvate. L-Phenylalanine + 2-Oxoglutarate <=> Phenylpyruvate + L-Glutamate (R00694, EC 2.6.1.1). Catalysed by aspartate aminotransferase: aspC (SDY_2329).
  Links 2-Oxoglutarate + L-Tyrosine and L-Glutamate + 3-(4-Hydroxyphenyl)pyruvate. L-Tyrosine + 2-Oxoglutarate <=> 3-(4-Hydroxyphenyl)pyruvate + L-Glutamate (R00734, EC 2.6.1.1). Catalysed by aspartate aminotransferase: aspC.
  2-Oxoglutarate => Succinyl-CoA. 2-Oxoglutarate + CoA + NAD+ <=> Succinyl-CoA + CO2 + NADH + H+ (R08549, EC 1.2.1.105). Catalysed by 2-oxoglutarate dehydrogenase E1 component: sucA (SDY_0664); dihydrolipoyl dehydrogenase: lpdA; 2-oxoglutarate dehydrogenase E2 component (dihydrolipoamide succinyltransferase): sucB (SDY_0665).
  2-Oxoadipate => Glutaryl-CoA. 2-Oxoadipate + CoA + NAD+ <=> Glutaryl-CoA + CO2 + NADH + H+ (R01933, EC 1.2.1.-). Catalysed by dihydrolipoyl dehydrogenase: lpdA; 2-oxoglutarate dehydrogenase E2 component (dihydrolipoamide succinyltransferase): sucB.
  3-Methyl-2-oxobutanoic acid => 2-Methylpropanoyl-CoA. 3-Methyl-2-oxobutanoic acid + CoA + NAD+ <=> 2-Methylpropanoyl-CoA + CO2 + NADH + H+ (R01210, EC 1.2.1.25). Catalysed by dihydrolipoyl dehydrogenase: lpdA.
  2-Oxobutanoate <=> (S)-2-Aminobutanoate. (S)-2-Aminobutanoate + 2-Oxoglutarate <=> 2-Oxobutanoate + L-Glutamate (R10991, EC 2.6.1.42). Catalysed by branched-chain amino acid aminotransferase: ilvE.
  (S)-3-Methyl-2-oxopentanoic acid => (S)-2-Methylbutanoyl-CoA. (S)-3-Methyl-2-oxopentanoic acid + CoA + NAD+ <=> (S)-2-Methylbutanoyl-CoA + CO2 + NADH + H+ (R03171, EC 1.2.1.25). Catalysed by dihydrolipoyl dehydrogenase: lpdA.
  Oxaloacetate <=> L-Aspartate. L-Aspartate + 2-Oxoglutarate <=> Oxaloacetate + L-Glutamate (R00355, EC 2.6.1.1). Catalysed by aspartate aminotransferase: aspC.
  alpha-Isopropylmalate => (2R,3S)-3-Isopropylmalate. (2R,3S)-3-Isopropylmalate <=> alpha-Isopropylmalate (R10170, EC 4.2.1.33). Catalysed by 3-isopropylmalate/(R)-2-methylmalate dehydratase large subunit: leuC; 3-isopropylmalate/(R)-2-methylmalate dehydratase small subunit: leuD.
  (2R,3S)-3-Isopropylmalate => 4-Methyl-2-oxopentanoate. (2R,3S)-3-Isopropylmalate + NAD+ <=> 4-Methyl-2-oxopentanoate + CO2 + NADH + H+ (R10052, EC 1.1.1.85). Catalysed by 3-isopropylmalate dehydrogenase: leuB.
  4-Methyl-2-oxopentanoate <=> L-Leucine. L-Leucine + 2-Oxoglutarate <=> 4-Methyl-2-oxopentanoate + L-Glutamate (R01090, EC 2.6.1.42). Catalysed by branched-chain amino acid aminotransferase: ilvE.
  4-Methyl-2-oxopentanoate => 3-Methylbutanoyl-CoA. 4-Methyl-2-oxopentanoate + CoA + NAD+ <=> 3-Methylbutanoyl-CoA + CO2 + NADH + H+ (R01651, EC 1.2.1.25). Catalysed by dihydrolipoyl dehydrogenase: lpdA.
  2-(2'-Methylthio)ethylmalic acid <=> 3-(2'-Methylthio)ethylmalic acid (R08620, EC 4.2.1.170). Catalysed by 3-isopropylmalate/(R)-2-methylmalate dehydratase large subunit: leuC.
  Links 2-Oxo-5-methylthiopentanoic acid and Homomethionine. 2-Oxo-5-methylthiopentanoic acid + L-Amino acid <=> Homomethionine + 2-Oxo acid (R08622, EC 2.6.1.-). Catalysed by branched-chain amino acid aminotransferase: ilvE.
  2-(3'-Methylthio)propylmalic acid <=> 3-(3'-Methylthio)propylmalic acid (R08624, EC 4.2.1.170). Catalysed by 3-isopropylmalate/(R)-2-methylmalate dehydratase large subunit: leuC.
  Links 2-Oxo-6-methylthiohexanoic acid and Dihomomethionine. 2-Oxo-6-methylthiohexanoic acid + L-Amino acid <=> Dihomomethionine + 2-Oxo acid (R08626, EC 2.6.1.-). Catalysed by branched-chain amino acid aminotransferase: ilvE.
  2-(4'-Methylthio)butylmalic acid <=> 3-(4'-Methylthio)butylmalic acid (R08628, EC 4.2.1.170). Catalysed by 3-isopropylmalate/(R)-2-methylmalate dehydratase large subunit: leuC.
  2-(5'-Methylthio)pentylmalic acid <=> 3-(5'-Methylthio)pentylmalic acid (R08634, EC 4.2.1.170). Catalysed by 3-isopropylmalate/(R)-2-methylmalate dehydratase large subunit: leuC.
  2-(6'-Methylthio)hexylmalic acid <=> 3-(6'-Methylthio)hexylmalic acid (R08641, EC 4.2.1.170). Catalysed by 3-isopropylmalate/(R)-2-methylmalate dehydratase large subunit: leuC.
  2-(7'-Methylthio)heptylmalic acid <=> 3-(7'-Methylthio)heptylmalic acid (R08645, EC 4.2.1.170). Catalysed by 3-isopropylmalate/(R)-2-methylmalate dehydratase large subunit: leuC.

Modules complete in this genome:
  Valine/isoleucine biosynthesis, pyruvate => valine / 2-oxobutanoate => isoleucine (M00019)
  Ornithine biosynthesis, glutamate => ornithine (M00028)
  Citrate cycle, first carbon oxidation, oxaloacetate => 2-oxoglutarate (M00010)
  Citrate cycle, second carbon oxidation, 2-oxoglutarate => oxaloacetate (M00011)
  Leucine biosynthesis, 2-oxoisovalerate => 2-oxoisocaproate (M00432)
  Pyruvate oxidation, pyruvate => acetyl-CoA (M00307)
